Published model iRC1080: Transport, glyoxysome
Organism: an organism that the file does not name
12 reactions and 10 genes.
The model file names no subsystems; reactions are grouped by the subsystem or pathway that their identifiers have in BiGG, VMH, KEGG or MetaCyc, so a group may be only a fragment of its pathway.

- 2-Phosphoglycolate [glyoxysome] ⇌ 2-Phosphoglycolate [cytosol]. 2-Phosphoglycolate transport via passive diffusion, glyoxysomal, no gene assigned.
- Acetyl-CoA [cytosol] + Coenzyme A [glyoxysome] ⇌ Acetyl-CoA [glyoxysome] + Coenzyme A [cytosol]. Acetyl-CoA:CoA antiporter, glyoxysomal, encoded by CRv4_Au5.s7.g14228.t1 [CRv4_Au5_DOT_s7_DOT_g14228_DOT_t1].
- L-Asparagine [cytosol] + H+ [cytosol] ⇌ L-Asparagine [glyoxysome] + 2 H+ [glyoxysome]. Asparagine/H+ symporter, glyoxysomal, encoded by CRv4_Au5.s3.g10521.t1 [CRv4_Au5_DOT_s3_DOT_g10521_DOT_t1].
- L-Aspartate [glyoxysome] + H+ [glyoxysome] ⇌ L-Aspartate [cytosol] + H+ [cytosol]. Amino acid transporter (asp-L), glyoxysomal, encoded by CRv4_Au5.s6.g12686.t1 [CRv4_Au5_DOT_s6_DOT_g12686_DOT_t1].
- Citrate [cytosol] ⇌ Citrate [glyoxysome]. citrate transport, glyoxysome, no gene assigned.
- ATP [cytosol] + Butanoyl-CoA [glyoxysome] + H2O [cytosol] → ADP [cytosol] + Butanoyl-CoA [cytosol] + H+ [cytosol] + Phosphate [cytosol]. fatty acyl-CoA peroxisomal transport via ABC system (4:0), no gene assigned.
- Formate [glyoxysome] + H+ [glyoxysome] → Formate [cytosol] + H+ [cytosol]. formate transport out via proton symport, glyoxysomal, encoded by CRv4_Au5.s1.g1213.t1 [CRv4_Au5_DOT_s1_DOT_g1213_DOT_t1] or CRv4_Au5.s3.g11354.t1 [CRv4_Au5_DOT_s3_DOT_g11354_DOT_t1] or CRv4_Au5.s7.g14150.t1 [CRv4_Au5_DOT_s7_DOT_g14150_DOT_t1].
- 10-Formyltetrahydrofolate [cytosol] ⇌ 10-Formyltetrahydrofolate [glyoxysome]. 10-Formyltetrahydrofolate glyoxysomal transport via diffusion, no gene assigned.
- L-Alanine [cytosol] + Sodium [cytosol] ⇌ L-Alanine [glyoxysome] + Sodium [glyoxysome]. Neutral amino acid transporter (ala-L), glyoxysomal, encoded by CRv4_Au5.s2.g9042.t1 [CRv4_Au5_DOT_s2_DOT_g9042_DOT_t1].
- L-Alanine [cytosol] + H+ [cytosol] ⇌ L-Alanine [glyoxysome] + H+ [glyoxysome]. Amino acid transporter (ala-L), glyoxysomal, encoded by CRv4_Au5.s1.g1788.t1 [CRv4_Au5_DOT_s1_DOT_g1788_DOT_t1] or CRv4_Au5.s7.g14019.t1 [CRv4_Au5_DOT_s7_DOT_g14019_DOT_t1].
- Glycine [cytosol] + H+ [cytosol] ⇌ Glycine [glyoxysome] + H+ [glyoxysome]. Amino acid transporter (gly), glyoxysomal, encoded by CRv4_Au5.s1.g1788.t1 [CRv4_Au5_DOT_s1_DOT_g1788_DOT_t1] or CRv4_Au5.s7.g14019.t1 [CRv4_Au5_DOT_s7_DOT_g14019_DOT_t1].
- 5,10-Methenyltetrahydrofolate [cytosol] ⇌ H+ [glyoxysome] + 5,10-Methenyltetrahydrofolate [glyoxysome]. 5,10-Methenyltetrahydrofolate uptake carrier, glyoxysome, encoded by CRv4_Au5.s1.g1126.t1 [CRv4_Au5_DOT_s1_DOT_g1126_DOT_t1].

Genes: CRv4_Au5.s7.g14228.t1, CRv4_Au5.s3.g10521.t1, CRv4_Au5.s6.g12686.t1, CRv4_Au5.s1.g1213.t1, CRv4_Au5.s3.g11354.t1, CRv4_Au5.s7.g14150.t1, CRv4_Au5.s2.g9042.t1, CRv4_Au5.s1.g1788.t1, CRv4_Au5.s7.g14019.t1, CRv4_Au5.s1.g1126.t1